A KEGG organism pathway
Organism: Mycobacterium tuberculosis KZN 4207 (Prokaryotes > Bacteria > Actinomycetota > Mycobacterium)
The steps and any description are KEGG's general ones. This genome's genes are matched to them by orthology.

[Genes]
* TBSG_01694: chaperone htpG [K04079]
* TBSG_00256: heat shock protein hsp [K13993]
* TBSG_01963: heat shock protein hspX [K13993]

This pathway is Protein processing in endoplasmic reticulum - Mycobacterium tuberculosis KZN 4207.
KEGG pathway mtk04141
Class: Genetic Information Processing > Folding, sorting and degradation
